KBase model GCF_001586195.1: Histidine metabolism
Organism: Solibacillus silvestris
15 reactions and 24 genes.
The model file names no subsystems; reactions are grouped by the subsystem or pathway that their identifiers have in BiGG, VMH, KEGG or MetaCyc, so a group may be only a fragment of its pathway.

- 2-Oxoglutarate + L-histidinol-phosphate <-> L-Glutamate + imidazole acetol-phosphate in the cytosol. 5-Amino-2-oxopentanoate:2-oxoglutarate aminotransferase (EC 2.6.1.9), encoded by SOLI23_RS05040. KEGG R03243.
- L-Glutamate + Formamide -> H2O + N-Formimino-L-glutamate in the cytosol. N-Formimino-L-glutamate formiminohydrolase (EC 3.5.3.8), encoded by SOLI23_RS19690. KEGG R02285.
- ATP + PRPP -> PPi + H+ + Phosphoribosyl-ATP in the cytosol. 1-(5-phospho-D-ribosyl)-ATP:diphosphate phospho-alpha-D-ribosyl-transferase (EC 2.4.2.17), encoded by SOLI23_RS15030 or SOLI23_RS15035. KEGG R01071.
- H2O + Phosphoribosyl-ATP -> PPi + 2 H+ + Phosphoribosyl-AMP in the cytosol. Phosphoribosyl-ATP pyrophosphohydrolase (EC 3.6.1.31), encoded by SOLI23_RS15005. KEGG R04035.
- H2O + Phosphoribosyl-AMP <-> phosphoribosylformiminoaicar-phosphate in the cytosol. 1-(5-phospho-D-ribosyl)-AMP 1,6-hydrolase (EC 3.5.4.19), encoded by SOLI23_RS15005. KEGG R04037.
- H+ + phosphoribosylformiminoaicar-phosphate <-> phosphoribulosylformimino-AICAR-phosphate in the cytosol. N-(5'-Phospho-D-ribosylformimino)-5-amino-1- (5''-phospho-D-ribosyl)-4-imidazolecarboxamide ketol-isomerase (EC 5.3.1.16), encoded by SOLI23_RS11265. KEGG R04640.
- L-Glutamine + phosphoribulosylformimino-AICAR-phosphate -> L-Glutamate + 2 H+ + D-erythro-imidazol-glycerol-phosphate + AICAR in the cytosol. Imidazole-glycerol-3-phosphate synthase (EC 2.4.2.-, 4.1.3.-, 4.3.2.10), encoded by SOLI23_RS15010 and SOLI23_RS15015. KEGG R04558.
- D-erythro-imidazol-glycerol-phosphate -> H2O + imidazole acetol-phosphate in the cytosol. D-erythro-1-(Imidazol-4-yl)glycerol 3-phosphate hydro-lyase (EC 4.2.1.19), encoded by SOLI23_RS15020. KEGG R03457.
- H2O + L-histidinol-phosphate -> Phosphate + L-Histidinol in the cytosol. L-Histidinol-phosphate phosphohydrolase (EC 3.1.3.15), encoded by SOLI23_RS12480. KEGG R03013.
- NAD + L-Histidinol <-> NADH + H+ + L-Histidinal in the cytosol. L-Histidinol:NAD+ oxidoreductase (EC 1.1.1.23), encoded by SOLI23_RS15025. KEGG R03012.
- H2O + NAD + L-Histidinal -> NADH + 2 H+ + L-Histidine in the cytosol. L-Histidinal:NAD+ oxidoreductase (EC 1.1.1.23), encoded by SOLI23_RS15025. KEGG R01163.
- L-Histidine -> NH3 + Urocanate in the cytosol. L-histidine ammonia-lyase (urocanate-forming) (EC 4.3.1.3), encoded by SOLI23_RS13380. KEGG R01168.
- H+ + 4-Imidazolone-5-propanoate <-> H2O + Urocanate in the cytosol. 4,5-Dihydro-4-oxo-5-imidazolepropanoate hydro-lyase (EC 4.2.1.49), encoded by SOLI23_RS19680. KEGG R02914.
- H2O + H+ + 4-Imidazolone-5-propanoate -> N-Formimino-L-glutamate in the cytosol. 4-imidazolone-5-propanoate amidohydrolase (EC 3.5.2.7), encoded by SOLI23_RS19685. KEGG R02288.
- H2O + NAD + Imidazole acetaldehyde -> NADH + 2 H+ + 4-Imidazoleacetate in the cytosol. Imidazole acetaldehyde:NAD+ oxidoreductase (EC 1.2.1.3), encoded by SOLI23_RS17920 and SOLI23_RS10005 and SOLI23_RS11945 and SOLI23_RS02560 and SOLI23_RS17935 and SOLI23_RS06025 and SOLI23_RS00850 and SOLI23_RS05495 and SOLI23_RS09390 and SOLI23_RS18415. KEGG R04065.